Cardiolipin Biosynthesis CL(14:0/14:0/i-15:0/21:0) (SMP0199223)

Organism: Homo sapiens
Category: Metabolite Pathway / Metabolic

Description:
Cardiolipin (CL) is an important component of the inner mitochondrial membrane where it constitutes about 20% of the total lipid composition. It is essential for the optimal function of numerous enzymes that are involved in mitochondrial energy metabolism (Wikipedia). Cardiolipin biosynthesis occurs mainly in the mitochondria, but there also exists an alternative synthesis route for CDP-diacylglycerol that takes place in the endoplasmic reticulum. This second route may supplement this pathway. All membrane-localized enzymes are coloured dark green in the image. First, dihydroxyacetone phosphate (or glycerone phosphate) from glycolysis is used by the cytosolic enzyme glycerol-3-phosphate dehydrogenase [NAD(+)] to synthesize sn-glycerol 3-phosphate. Second, the mitochondrial outer membrane enzyme glycerol-3-phosphate acyltransferase esterifies an acyl-group to the sn-1 position of sn-glycerol 3-phosphate to form 1-acyl-sn-glycerol 3-phosphate (lysophosphatidic acid or LPA). Third, the enzyme 1-acyl-sn-glycerol-3-phosphate acyltransferase converts LPA into phosphatidic acid (PA or 1,2-diacyl-sn-glycerol 3-phosphate) by esterifying an acyl-group to the sn-2 position of the glycerol backbone. PA is then transferred to the inner mitochondrial membrane to continue cardiolipin synthesis. Fourth, magnesium-dependent phosphatidate cytidylyltransferase catalyzes the conversion of PA into CDP-diacylglycerol. Fifth, CDP-diacylglycerol--glycerol-3-phosphate 3-phosphatidyltransferase synthesizes phosphatidylglycerophosphate (PGP). Sixth, phosphatidylglycerophosphatase and protein-tyrosine phosphatase dephosphorylates PGP to form phosphatidylglycerol (PG). Last, cardiolipin synthase catalyzes the synthesis of cardiolipin by transferring a phosphatidyl group from a second CDP-diacylglycerol to PG. It requires a divalent metal cation cofactor.

Reactions among these elements:
1. Dihydroxyacetone phosphate + NADH => Glycerol 3-phosphate + NAD; catalysed by Glycerol-3-phosphate dehydrogenase [NAD(+)], cytoplasmic (GPD1)
2. CDP-DG(14:0/14:0) + Glycerol 3-phosphate => PGP(14:0/14:0) + Cytidine monophosphate; catalysed by CDP-diacylglycerol--glycerol-3-phosphate 3-phosphatidyltransferase, mitochondrial
3. Tetradecanoyl-CoA  + Glycerol 3-phosphate => Coenzyme A + LysoPA(14:0/0:0); catalysed by Glycerol-3-phosphate acyltransferase (GPAM), glycerol-3-phosphate acyltransferase
4. LysoPA(14:0/0:0) + Tetradecanoyl-CoA  => Coenzyme A + PA(14:0/14:0); catalysed by 1-Acyl-sn-glycerol-3-phosphate acyltransferase epsilon

Proteins:
Glycerol-3-phosphate dehydrogenase [NAD(+)], cytoplasmic (GPD1, P21695); 1-Acyl-sn-glycerol-3-phosphate acyltransferase epsilon (AGPAT5, Q9NUQ2); Phosphatidate cytidylyltransferase 2 (CDS2, O95674); CDP-diacylglycerol--glycerol-3-phosphate 3-phosphatidyltransferase, mitochondrial (PGS1, Q32NB8); Phosphatidylglycerophosphatase and protein-tyrosine phosphatase 1 (PTPMT1, Q8WUK0); Cardiolipin synthase (CRLS1, Q9UJA2); Glycerol-3-phosphate acyltransferase

Genes in the diagram:
GPAM

Metabolites:
CDP-DG(14:0/14:0); Coenzyme A; Cytidine monophosphate; Cytidine triphosphate; Dihydroxyacetone phosphate; Glycerol 3-phosphate; Hydrogen Ion; LysoPA(14:0/0:0); NAD; NADH; PA(14:0/14:0); PG(16:0/16:0); PGP(14:0/14:0); Phosphate; Pyrophosphate; Tetradecanoyl-CoA ; Water

References:
PMID 16678169, PMID 21173190, PMID 22409430, PMID 18238778, PMID 24549054, PMID 7772607, PMID 14702039, PMID 17974005